Flavonoid, isoflavonoid, and polyphenol metabolism in Campylobacter jejuni subsp jejuni 51037
Subsystem of AGORA2 Campylobacter jejuni subsp jejuni 51037, a genome-scale metabolic model of Campylobacter jejuni subsp jejuni 51037, version 2.01. It holds 15 reactions and 10 genes.

1. Gamma-Coniceine reductase
   gamma-Coniceine + Nicotinamide adenine dinucleotide phosphate - reduced <-> Coniine + Nicotinamide adenine dinucleotide phosphate  (cytosol)
   Genes: WP_002886260.1

2. hydroxycinnamoyl-CoA:anthocyanidin 3,5-diglucoside 5-O-glucoside-6-O-hydroxycinnamoyltransferase
   Caffeoyl-CoA + Pelargonidin 3,5-di-beta-D-glucoside <-> Coenzyme A + proton + Pelargonidin 3-glucoside 5-caffeoylglucoside  (cytosol)
   Genes: CJE28_RS07355

3. hydroxycinnamoyl-CoA:anthocyanidin 3,5-diglucoside 5-O-glucoside-6-O-hydroxycinnamoyltransferase
   Caffeoyl-CoA + Delphinidin 3,5-diglucoside <-> Coenzyme A + Delphinidin 3-glucoside 5-caffoyl-glucoside + proton  (cytosol)
   Genes: CJE28_RS07355

4. hydroxycinnamoyl-CoA:anthocyanidin 3,5-diglucoside 5-O-glucoside-6-O-hydroxycinnamoyltransferase
   4-coumaroyl-CoA(4-) + Pelargonidin 3,5-di-beta-D-glucoside <-> Pelargonidin 3-O-beta-D-glucoside 5-O-(6-coumaroyl-beta-D-glucoside) + Coenzyme A  (cytosol)
   Genes: CJE28_RS07355

5. hydroxycinnamoyl-CoA:anthocyanidin 3,5-diglucoside 5-O-glucoside-6-O-hydroxycinnamoyltransferase
   4-coumaroyl-CoA(4-) + Delphinidin 3,5-diglucoside <-> Delphinidin 3-O-beta-D-glucoside 5-O-(6-coumaroyl-beta-D-glucoside) + Coenzyme A  (cytosol)
   Genes: CJE28_RS07355

6. hydroxycinnamoyl-CoA:anthocyanidin 3,5-diglucoside 5-O-glucoside-6-O-hydroxycinnamoyltransferase
   Caffeoyl-CoA + Cyanin <-> Cyanidin 3-glucoside 5-caffeoylglucoside + Coenzyme A + proton  (cytosol)
   Genes: CJE28_RS07355

7. hydroxycinnamoyl-CoA:anthocyanidin 3,5-diglucoside 5-O-glucoside-6-O-hydroxycinnamoyltransferase
   4-coumaroyl-CoA(4-) + Cyanin <-> Cyanidin 3-O-beta-D-glucoside 5-O-(6-coumaroyl-beta-D-glucoside) + Coenzyme A  (cytosol)
   Genes: CJE28_RS07355

8. Malonyl-CoA:anthranilate N-malonyltransferase
   anthranilate + Malonyl-CoA <-> Coenzyme A + N-Malonylanthranilate  (cytosol)
   Genes: WP_002851311.1 or CJE28_RS05005

9. S-adenosyl-L-methionine:16-methoxy-2,3-dihydro-3-hydroxytabersonine N-methyltransferase
   16-Methoxy-2,3-dihydro-3-hydroxytabersonine + S-Adenosyl-L-methionine <-> S-Adenosyl-L-homocysteine + Deacetoxyvindoline + proton  (cytosol)
   Genes: CJE28_RS04035 or WP_002869719.1

10. S-Adenosyl-L-methionine:5,7,4-trihydroxyflavone 4-O-methyltransferase
   S-Adenosyl-L-methionine + Apigenin <-> Acacetin + S-Adenosyl-L-homocysteine + proton  (cytosol)
   Genes: CJE28_RS06145

11. (R)-mandelate:NAD+ 2-oxidoreductase
   Nicotinamide adenine dinucleotide + (R)-Mandelate <-> Benzoylformate + proton + Nicotinamide adenine dinucleotide - reduced  (cytosol)
   Genes: WP_002868665.1 or CJE28_RS03150

12. (R)-(+)-Citronellal:NAD+ Oxidoreductase
   Water + Nicotinamide adenine dinucleotide + (R)-(+)-Citronellal <-> Citronellate + 2 proton + Nicotinamide adenine dinucleotide - reduced  (cytosol)
   Genes: CJE28_RS03150 or WP_002868665.1

13. (S)-(-)-Citronellal:NAD+ Oxidoreductase
   Water + Nicotinamide adenine dinucleotide + (S)-3,7-Dimethyloct-6-enal <-> Citronellate + 2 proton + Nicotinamide adenine dinucleotide - reduced  (cytosol)
   Genes: CJE28_RS03150 or WP_002868665.1

14. violaxanthin-neoxanthin isomerase (epoxide-opening)
   Violaxanthin <-> Neoxanthin  (cytosol)
   Genes: WP_002852934.1

15. violaxanthin-neoxanthin isomerase (epoxide-opening)
   9-cis-Neoxanthin <-> 9-cis-Violaxanthin  (cytosol)
   Genes: WP_002852934.1

Genes: WP_002886260.1, CJE28_RS07355, WP_002851311.1, CJE28_RS05005, CJE28_RS04035, WP_002869719.1, WP_002868665.1, CJE28_RS03150, CJE28_RS06145, WP_002852934.1